One subsystem of GCF_009874095.1 (pascalaldo/bigg_models_data), a genome-scale metabolic model of an organism or community that the file does not name: 58 reactions and 63 genes.
The model file names no subsystems; reactions are grouped by the subsystem or pathway that their identifiers have in BiGG, VMH, KEGG or MetaCyc, so a group may be only a fragment of its pathway.

reaction | equation | compartment | EC | gene rule | PMID
1,2 diacylglycerol transport via flipping (periplasm to cytoplasm, n-C16:0) | 1,2-Diacyl-sn-glycerol (dihexadecanoyl, n-C16:0) [periplasm] → 1,2-Diacyl-sn-glycerol (dihexadecanoyl, n-C16:0) [cytosol] | several | - | - | -
Adenine transport via proton symport (reversible) (periplasm) | Adenine [periplasm] + H+ [periplasm] → Adenine [cytosol] + H+ [cytosol] | several | - | CLOINNGCF_009874095_18975 | -
AEP transport via ABC system periplasm | 2-Aminoethylphosphonate [periplasm] + ATP [cytosol] + H2O [cytosol] → 2-Aminoethylphosphonate [cytosol] + ADP [cytosol] + H+ [cytosol] + Phosphate [cytosol] | several | - | CLOINNGCF_009874095_04025 or (CLOINNGCF_009874095_18170 and CLOINNGCF_009874095_19625 and CLOINNGCF_009874095_19630) | -
D-alanyl-D-alanine (DalaDala) transport via ABC system (periplasm) | D-Alanyl-D-alanine [periplasm] + ATP [cytosol] + H2O [cytosol] → ADP [cytosol] + D-Alanyl-D-alanine [cytosol] + H+ [cytosol] + Phosphate [cytosol] | several | - | CLOINNGCF_009874095_08900 or CLOINNGCF_009874095_08905 or (CLOINNGCF_009874095_08900 and CLOINNGCF_009874095_08905) | -
L-aspartate transport via ABC system (periplasm) | L-Aspartate [periplasm] + ATP [cytosol] + H2O [cytosol] → ADP [cytosol] + L-Aspartate [cytosol] + H+ [cytosol] + Phosphate [cytosol] | several | 3.6.3.21 | CLOINNGCF_009874095_20965 | -
Calcium transport via ABC system (periplasm) | ATP [cytosol] + Calcium [periplasm] + H2O [cytosol] → ADP [cytosol] + Calcium [cytosol] + H+ [cytosol] + Phosphate [cytosol] | several | 3.6.3.8 | CLOINNGCF_009874095_06035 | -
Cellobiose transport via PEPPyr PTS | Cellobiose [extracellular space] + Phosphoenolpyruvate [cytosol] → 6-Phospho-beta-D-glucosyl-(1,4)-D-glucose [cytosol] + Pyruvate [cytosol] | several | - | CLOINNGCF_009874095_14435 or CLOINNGCF_009874095_15625 or (CLOINNGCF_009874095_01730 and CLOINNGCF_009874095_01740) or (CLOINNGCF_009874095_08875 and CLOINNGCF_009874095_14200) or (CLOINNGCF_009874095_04045 and CLOINNGCF_009874095_08875 and CLOINNGCF_009874095_14200) or (CLOINNGCF_009874095_08875 and CLOINNGCF_009874095_14200 and CLOINNGCF_009874095_15575) or (CLOINNGCF_009874095_01740 and CLOINNGCF_009874095_08875 and CLOINNGCF_009874095_13565 and CLOINNGCF_009874095_14200 and CLOINNGCF_009874095_15575) or (CLOINNGCF_009874095_08875 and CLOINNGCF_009874095_14200 and CLOINNGCF_009874095_14430 and CLOINNGCF_009874095_15570 and CLOINNGCF_009874095_15575) | -
CO2 transporter via diffusion (periplasm) | CO2 [periplasm] ⇌ CO2 [cytosol] | several | - | none (spontaneous) | -
Co transport via diffusion (periplasm to cytosol) | Carbon monoxide [periplasm] ⇌ Carbon monoxide [cytosol] | several | - | none (spontaneous) | -
D-alanine transport via ABC peptide transporter | D-Alanine [periplasm] + ATP [cytosol] + H2O [cytosol] → ADP [cytosol] + D-Alanine [cytosol] + H+ [cytosol] + Phosphate [cytosol] | several | - | CLOINNGCF_009874095_01430 | -
Ethanol reversible transport via diffusion (periplasm) | Ethanol [periplasm] ⇌ Ethanol [cytosol] | several | - | none (spontaneous) | -
FAD transporter, periplasm | FAD [cytosol] → FAD [periplasm] | several | - | CLOINNGCF_009874095_08755 | -
Formaldehyde transport via diffusion (periplasm) | Formaldehyde [periplasm] ⇌ Formaldehyde [cytosol] | several | - | none (spontaneous) | -
Iron (II) transport via ABC system (GTP) (periplasm) | Fe2+ [periplasm] + GTP [cytosol] + H2O [cytosol] → Fe2+ [cytosol] + GDP [cytosol] + H+ [cytosol] + Phosphate [cytosol] | several | - | CLOINNGCF_009874095_10200 or CLOINNGCF_009874095_16550 | -
Iron (III) transport via ABC system (GTP) (periplasm) | Iron (Fe3+) [periplasm] + GTP [cytosol] + H2O [cytosol] → Iron (Fe3+) [cytosol] + GDP [cytosol] + H+ [cytosol] + Phosphate [cytosol] | several | - | CLOINNGCF_009874095_16550 | -
FMN transporter, periplasm | FMN C17H19N4O9P [cytosol] → FMN C17H19N4O9P [periplasm] | several | - | CLOINNGCF_009874095_08755 | -
Fructose transport via PEP:Pyr PTS (f6p generating) (periplasm) | D-Fructose [periplasm] + Phosphoenolpyruvate [cytosol] → D-Fructose 6-phosphate [cytosol] + Pyruvate [cytosol] | several | - | (CLOINNGCF_009874095_11670 and CLOINNGCF_009874095_18435) or (CLOINNGCF_009874095_17260 and CLOINNGCF_009874095_18435) or (CLOINNGCF_009874095_17260 and CLOINNGCF_009874095_18675) | -
D-fructose transport via PEP:Pyr PTS (periplasm) | D-Fructose [periplasm] + Phosphoenolpyruvate [cytosol] → D-Fructose 1-phosphate [cytosol] + Pyruvate [cytosol] | several | - | CLOINNGCF_009874095_01330 | -
Fumarate transport via proton symport (3 H) (periplasm) | Fumarate [periplasm] + 3 H+ [periplasm] → Fumarate [cytosol] + 3 H+ [cytosol] | several | - | CLOINNGCF_009874095_21465 | -
Succinate:fumarate antiporter (periplasm) | Fumarate [periplasm] + Succinate [cytosol] ⇌ Fumarate [cytosol] + Succinate [periplasm] | several | - | CLOINNGCF_009874095_21465 | -
Succinate:malate antiporter (periplasm) | L-Malate [periplasm] + Succinate [cytosol] ⇌ L-Malate [cytosol] + Succinate [periplasm] | several | - | CLOINNGCF_009874095_21465 | -
D-galactose transport via ABC system (periplasm) | ATP [cytosol] + D-Galactose [periplasm] + H2O [cytosol] → ADP [cytosol] + D-Galactose [cytosol] + H+ [cytosol] + Phosphate [cytosol] | several | 3.6.3.17 | CLOINNGCF_009874095_09500 or CLOINNGCF_009874095_09505 or (CLOINNGCF_009874095_09500 and CLOINNGCF_009874095_09505) or (CLOINNGCF_009874095_09500 and CLOINNGCF_009874095_10760) | -
D-glucose transport via ABC system (periplasm) | ATP [cytosol] + D-Glucose [periplasm] + H2O [cytosol] → ADP [cytosol] + D-Glucose [cytosol] + H+ [cytosol] + Phosphate [cytosol] | several | 3.6.3.17 | CLOINNGCF_009874095_09505 or CLOINNGCF_009874095_19630 or (CLOINNGCF_009874095_09500 and CLOINNGCF_009874095_09505) or (CLOINNGCF_009874095_09500 and CLOINNGCF_009874095_10760) | -
D-glucose transport via PEP:Pyr PTS (periplasm) | D-Glucose [periplasm] + Phosphoenolpyruvate [cytosol] → D-Glucose 6-phosphate [cytosol] + Pyruvate [cytosol] | several | - | CLOINNGCF_009874095_17875 or (CLOINNGCF_009874095_11670 and CLOINNGCF_009874095_18435) or (CLOINNGCF_009874095_17260 and CLOINNGCF_009874095_18435) or (CLOINNGCF_009874095_17260 and CLOINNGCF_009874095_18675) | -
Glycerol transport via channel (periplasm) | Glycerol [cytosol] ⇌ Glycerol [periplasm] | several | - | none (spontaneous) | -
Guanine transport in via proton symport (periplasm) | Guanine [periplasm] + H+ [periplasm] → Guanine [cytosol] + H+ [cytosol] | several | - | CLOINNGCF_009874095_21215 | -
Guanine transport via diffusion (periplasm) | Guanine [periplasm] ⇌ Guanine [cytosol] | several | - | - | -
H2O transport via diffusion (periplasm) | H2O [periplasm] ⇌ H2O [cytosol] | several | - | none (spontaneous) | -
Hydrogen transport diffusion (periplasm) | Hydrogen [periplasm] ⇌ Hydrogen [cytosol] | several | - | none (spontaneous) | -
H+/K+ gastric/non-gastric P-ATPase and ABC ATPase (periplasm) | ATP [cytosol] + H2O [cytosol] + Potassium [periplasm] → ADP [cytosol] + H+ [periplasm] + Potassium [cytosol] + Phosphate [cytosol] | several | 3.6.3.10, 3.6.3.12 | CLOINNGCF_009874095_05670 and CLOINNGCF_009874095_05675 | -
Hypoxanthine transport in via proton symport (periplasm) | H+ [periplasm] + Hypoxanthine [periplasm] → H+ [cytosol] + Hypoxanthine [cytosol] | several | - | CLOINNGCF_009874095_21215 | -
2-O-alpha-mannosyl-D-glycerate transport via PEP:Pyr PTS (periplasm) | 2(alpha-D-Mannosyl)-D-glycerate [periplasm] + Phosphoenolpyruvate [cytosol] → 2(alpha-D-Mannosyl-6-phosphate)-D-glycerate [cytosol] + Pyruvate [cytosol] | several | - | CLOINNGCF_009874095_01340 | -
Methanol reversible transport via diffusion (periplasm) | Methanol [periplasm] ⇌ Methanol [cytosol] | several | - | none (spontaneous) | -
Magnesium transport in via proton symport (periplasm) | H+ [periplasm] + Magnesium [periplasm] → H+ [cytosol] + Magnesium [cytosol] | several | - | CLOINNGCF_009874095_05035 | -
Manganese transport in via permease (no H+) | Manganese [cytosol] → Manganese [periplasm] | several | - | CLOINNGCF_009874095_18775 | -
Mannitol transport via PEP:Pyr PTS (periplasm) | D-Mannitol [periplasm] + Phosphoenolpyruvate [cytosol] → D-Mannitol 1-phosphate [cytosol] + Pyruvate [cytosol] | several | - | CLOINNGCF_009874095_15525 or (CLOINNGCF_009874095_12140 and CLOINNGCF_009874095_12385) or (CLOINNGCF_009874095_17100 and CLOINNGCF_009874095_17105) | -
Phosphatidate transport via ABC system (n-C16:0, periplasm) | ATP [cytosol] + H2O [cytosol] + 1,2-dihexadecanoyl-sn-glycerol 3-phosphate [cytosol] → ADP [cytosol] + H+ [cytosol] + 1,2-dihexadecanoyl-sn-glycerol 3-phosphate [periplasm] + Phosphate [cytosol] | several | - | CLOINNGCF_009874095_01025 or CLOINNGCF_009874095_13125 or CLOINNGCF_009874095_15970 | -
Phosphatidylglycerol transport via ABC system (n-C16:0, periplasm) | ATP [cytosol] + H2O [cytosol] + Phosphatidylglycerol (dihexadecanoyl, n-C16:0) [cytosol] → ADP [cytosol] + H+ [cytosol] + Phosphatidylglycerol (dihexadecanoyl, n-C16:0) [periplasm] + Phosphate [cytosol] | several | - | CLOINNGCF_009874095_01025 or CLOINNGCF_009874095_13125 or CLOINNGCF_009874095_15970 | -
Phosphatidylglycerophosphate transport via ABC system (n-C16:0, periplasm) | ATP [cytosol] + H2O [cytosol] + Phosphatidylglycerophosphate (dihexadecanoyl, n-C16:0) [cytosol] → ADP [cytosol] + H+ [cytosol] + Phosphatidylglycerophosphate (dihexadecanoyl, n-C16:0) [periplasm] + Phosphate [cytosol] | several | - | CLOINNGCF_009874095_01025 or CLOINNGCF_009874095_13125 or CLOINNGCF_009874095_15970 | -
L-Prolinylglycine (Pro-Gly) transport via ABC system (periplasm) | ATP [cytosol] + H2O [cytosol] + L-Prolinylglycine [periplasm] → ADP [cytosol] + H+ [cytosol] + Phosphate [cytosol] + L-Prolinylglycine [cytosol] | several | - | CLOINNGCF_009874095_08900 or CLOINNGCF_009874095_08905 or (CLOINNGCF_009874095_08900 and CLOINNGCF_009874095_08905) | -
R 3 Hydroxy acid transport diffusion C100   periplasm | 3 hydroxydecanoic acid [periplasm] ⇌ 3 hydroxydecanoic acid [cytosol] | several | - | - | -
R 3 Hydroxy acid transport diffusion C101   periplasm | 3 Hydroxy 4Z decenic acid [periplasm] ⇌ 3 Hydroxy 4Z decenic acid [cytosol] | several | - | - | -
Autoinducer-2 ABC transporter | ATP [cytosol] + H2O [cytosol] + (2R,4S)-2-methyl-2,3,3,4-tetrahydroxytetrahydrofuran [periplasm] → ADP [cytosol] + H+ [cytosol] + (2R,4S)-2-methyl-2,3,3,4-tetrahydroxytetrahydrofuran [cytosol] + Phosphate [cytosol] | several | - | - | -
Quorum signal AI-2 exporter | (2R,4S)-2-methyl-2,3,3,4-tetrahydroxytetrahydrofuran [cytosol] → (2R,4S)-2-methyl-2,3,3,4-tetrahydroxytetrahydrofuran [periplasm] | several | - | CLOINNGCF_009874095_19520 | -
Choline transport via ABC system (periplasm) | ATP [cytosol] + Choline [periplasm] + H2O [cytosol] → ADP [cytosol] + Choline [cytosol] + H+ [cytosol] + Phosphate [cytosol] | several | - | CLOINNGCF_009874095_03765 | -
Choline transport via proton antiport (periplasm) | Choline [cytosol] + H+ [periplasm] → Choline [periplasm] + H+ [cytosol] | several | - | - | -
Chromate transport via ABC system (periplasm) | ATP [cytosol] + Chromate [periplasm] + H2O [cytosol] → ADP [cytosol] + Chromate [cytosol] + H+ [cytosol] + Phosphate [cytosol] | several | - | CLOINNGCF_009874095_12480 or CLOINNGCF_009874095_18165 | -
Chromate transport out via proton antiport (cytoplasm to periplasm) | Chromate [cytosol] + H+ [periplasm] → Chromate [periplasm] + H+ [cytosol] | several | - | CLOINNGCF_009874095_07015 | -
L-cysteine export via ABC system (cytoplasm to periplasm) | ATP [cytosol] + L-Cysteine [cytosol] + H2O [cytosol] → ADP [cytosol] + L-Cysteine [periplasm] + H+ [cytosol] + Phosphate [cytosol] | several | 3.6.3.21 | CLOINNGCF_009874095_09855 | -
L-cysteine uptake via ABC system (periplasm) | ATP [cytosol] + L-Cysteine [periplasm] + H2O [cytosol] → ADP [cytosol] + L-Cysteine [cytosol] + H+ [cytosol] + Phosphate [cytosol] | several | 3.6.3.21 | CLOINNGCF_009874095_05370 or CLOINNGCF_009874095_05885 | -
L-cysteine export via facilitated transport | L-Cysteine [cytosol] → L-Cysteine [periplasm] | several | - | CLOINNGCF_009874095_19050 or CLOINNGCF_009874095_21630 | -
Glycine betaine transport via ABC system (periplasm) | ATP [cytosol] + Glycine betaine [periplasm] + H2O [cytosol] → ADP [cytosol] + Glycine betaine [cytosol] + H+ [cytosol] + Phosphate [cytosol] | several | - | CLOINNGCF_009874095_01140 or CLOINNGCF_009874095_03765 | -
Glycine betaine transport via proton antiport (periplasm) | Glycine betaine [cytosol] + H+ [periplasm] → Glycine betaine [periplasm] + H+ [cytosol] | several | - | - | -
Glutathione export via ABC system (cytoplasm to periplasm) | ATP [cytosol] + Reduced glutathione [cytosol] + H2O [cytosol] → ADP [cytosol] + Reduced glutathione [periplasm] + H+ [cytosol] + Phosphate [cytosol] | several | - | CLOINNGCF_009874095_05805 or CLOINNGCF_009874095_09855 | -
Reduced glutathione via ABC system (periplasm) | ATP [cytosol] + Reduced glutathione [periplasm] + H2O [cytosol] → ADP [cytosol] + Reduced glutathione [cytosol] + H+ [cytosol] + Phosphate [cytosol] | several | - | CLOINNGCF_009874095_08900 | -
L-valine transport via ABC system (periplasm) | ATP [cytosol] + H2O [cytosol] + L-Valine [periplasm] → ADP [cytosol] + H+ [cytosol] + Phosphate [cytosol] + L-Valine [cytosol] | several | - | CLOINNGCF_009874095_01430 or CLOINNGCF_009874095_01435 or (CLOINNGCF_009874095_01430 and CLOINNGCF_009874095_01435) or (CLOINNGCF_009874095_01435 and CLOINNGCF_009874095_01445) or (CLOINNGCF_009874095_01430 and CLOINNGCF_009874095_01435 and CLOINNGCF_009874095_01445) | -
L-valine transport out via proton antiport (periplasm) | H+ [periplasm] + L-Valine [cytosol] → H+ [cytosol] + L-Valine [periplasm] | several | - | CLOINNGCF_009874095_12070 | -
L-valine reversible transport via proton symport (periplasm) | H+ [periplasm] + L-Valine [periplasm] → H+ [cytosol] + L-Valine [cytosol] | several | - | CLOINNGCF_009874095_12070 | -

Genes: CLOINNGCF_009874095_18975, CLOINNGCF_009874095_04025, CLOINNGCF_009874095_18170, CLOINNGCF_009874095_19625, CLOINNGCF_009874095_19630, CLOINNGCF_009874095_19520, CLOINNGCF_009874095_08900, CLOINNGCF_009874095_08905, CLOINNGCF_009874095_20965, CLOINNGCF_009874095_06035, CLOINNGCF_009874095_14435, CLOINNGCF_009874095_15625, CLOINNGCF_009874095_01730, CLOINNGCF_009874095_01740, CLOINNGCF_009874095_08875, CLOINNGCF_009874095_14200, CLOINNGCF_009874095_04045, CLOINNGCF_009874095_15575, CLOINNGCF_009874095_13565, CLOINNGCF_009874095_14430, CLOINNGCF_009874095_15570, CLOINNGCF_009874095_03765, CLOINNGCF_009874095_12480, CLOINNGCF_009874095_18165, CLOINNGCF_009874095_07015, CLOINNGCF_009874095_09855, CLOINNGCF_009874095_05370, CLOINNGCF_009874095_05885, CLOINNGCF_009874095_19050, CLOINNGCF_009874095_21630, CLOINNGCF_009874095_01430, CLOINNGCF_009874095_08755, CLOINNGCF_009874095_10200, CLOINNGCF_009874095_16550, CLOINNGCF_009874095_11670, CLOINNGCF_009874095_18435, CLOINNGCF_009874095_17260, CLOINNGCF_009874095_18675, CLOINNGCF_009874095_01330, CLOINNGCF_009874095_21465, CLOINNGCF_009874095_09500, CLOINNGCF_009874095_09505, CLOINNGCF_009874095_10760, CLOINNGCF_009874095_17875, CLOINNGCF_009874095_01140, CLOINNGCF_009874095_05805, CLOINNGCF_009874095_21215, CLOINNGCF_009874095_05670, CLOINNGCF_009874095_05675, CLOINNGCF_009874095_01340, CLOINNGCF_009874095_05035, CLOINNGCF_009874095_18775, CLOINNGCF_009874095_15525, CLOINNGCF_009874095_12140, CLOINNGCF_009874095_12385, CLOINNGCF_009874095_17100, CLOINNGCF_009874095_17105, CLOINNGCF_009874095_01025, CLOINNGCF_009874095_13125, CLOINNGCF_009874095_15970, CLOINNGCF_009874095_01435, CLOINNGCF_009874095_01445, CLOINNGCF_009874095_12070

Subsystem: Transport, Inner Membrane